2775506928_genes (wtscott31/megasphaera-mjr8396c-gem): staphyloferrin A biosynthesis
Organism: Megasphaera sp. MJR8396C
5 reactions and 3 genes.

1. glutamine racemase (rxn00417_c0), EC 5.1.1.10, 5.1.1.1
   L-Glutamine ⇌ D-Glutamine  (cytosol)
   Genes: 2776383064 or 2776383345 or 2776383406

2. serine racemase (rxn00425_c0), EC 5.1.1.10, 5.1.1.1
   L-Serine ⇌ D-Serine  (cytosol)
   Genes: 2776383064 or 2776383345 or 2776383406

3. ornithine racemase (rxn00472_c0), EC 5.1.1.10, 5.1.1.1
   Ornithine ⇌ D-Ornithine  (cytosol)
   Genes: 2776383064 or 2776383345 or 2776383406

4. 2-Amino-3-mercaptopropionic acid racemase (rxn00652_c0), EC 5.1.1.10, 5.1.1.1
   L-Cysteine ⇌ D-Cysteine  (cytosol)
   Genes: 2776383064 or 2776383345 or 2776383406

5. amino-acid racemase (rxn05955_c0), EC 5.1.1.10, 5.1.1.1
   L-Amino acid ⇌ D-Amino acid  (cytosol)
   Genes: 2776383064 or 2776383345 or 2776383406